One subsystem of Gut microbiome atlas model msp_1111, a genome-scale metabolic model of [Clostridium] sp. CAG:568 (metagenomic species pangenome msp_1111): 38 reactions.
The model file names no subsystems; reactions are grouped by the subsystem or pathway that their identifiers have in BiGG, VMH, KEGG or MetaCyc, so a group may be only a fragment of its pathway.

1. Acetyl-CoA:carbon-dioxide ligase (ADP-forming), EC 6.4.1.2
   ATP + Acetyl-CoA + H2CO3 <-> ADP + Phosphate + H+ + Malonyl-CoA  (cytosol)

2. Butyryl-[acyl-carrier protein]:malonyl-CoA, EC 1.3.1.9, 2.3.1.86
   NADH + H+ + But-2-enoyl-[acyl-carrier protein] -> NAD + Butyryl-ACP  (cytosol)

3. butyryl-[acyl-carrier protein]:malonyl-[acyl-carrier-protein], EC 2.3.1.41, 2.3.1.85, 2.3.1.86, 2.3.1.179, 2.3.1.180
   H+ + Butyryl-ACP + Malonyl-acyl-carrierprotein- -> CO2 + 3-Oxohexanoyl-[acp] + ACP  (cytosol)

4. (3R)-3-Hydroxyhexanoyl-[acyl-carrier-protein]:NADP+ oxidoreductase, EC 1.1.1.100, 2.3.1.85, 2.3.1.86
   NADPH + H+ + 3-Oxohexanoyl-[acp] -> NADP + D-3-Hydroxyhexanoyl-[acp]  (cytosol)

5. Tetradecanoyl-[acyl-carrier protein]:malonyl-CoA, EC 1.3.1.9, 2.3.1.86
   NADH + H+ + (2E)-Tetradecenoyl-[acp] -> NAD + Myristoyl-ACP  (cytosol)

6. Tetradecanoyl-[acyl-carrier protein]:malonyl-[acyl-carrier-protein], EC 2.3.1.41, 2.3.1.85, 2.3.1.86, 2.3.1.179, 2.3.1.180
   H+ + Myristoyl-ACP + Malonyl-acyl-carrierprotein- -> CO2 + 3-oxohexadecanoyl-acp + ACP  (cytosol)

7. (3R)-3-Hydroxypalmitoyl-[acyl-carrier-protein]:NADP+ oxidoreductase, EC 1.1.1.100, 2.3.1.85, 2.3.1.86
   NADPH + H+ + 3-oxohexadecanoyl-acp -> NADP + R-3-hydroxypalmitoyl-acyl-carrierprotein-  (cytosol)

8. fatty-acyl-ACP hydrolase, EC 3.1.2.14
   H2O + Myristoyl-ACP -> H+ + Myristic acid + ACP  (cytosol)

9. Dodecanoyl-[acyl-carrier protein]:malonyl-CoA, EC 1.3.1.9, 2.3.1.86
   NADH + H+ + (2E)-Dodecenoyl-[acp] -> NAD + Dodecanoyl-ACP  (cytosol)

10. dodecanoyl-[acyl-carrier-protein]:malonyl-[acyl-carrier-protein], EC 2.3.1.41, 2.3.1.85, 2.3.1.86, 2.3.1.179, 2.3.1.180
   H+ + Dodecanoyl-ACP + Malonyl-acyl-carrierprotein- -> CO2 + 3-oxotetradecanoyl-acp + ACP  (cytosol)

11. (3R)-3-Hydroxytetradecanoyl-[acyl-carrier-protein]:NADP+, EC 1.1.1.100, 2.3.1.85, 2.3.1.86
   NADPH + H+ + 3-oxotetradecanoyl-acp -> NADP + HMA  (cytosol)

12. Dodecanoyl-[acyl-carrier-protein] hydrolase, EC 3.1.2.21, 3.1.2.14
   H2O + Dodecanoyl-ACP -> H+ + ddca + ACP  (cytosol)

13. Octanoyl-[acyl-carrier protein]:malonyl-CoA, EC 1.3.1.9, 2.3.1.86
   NADH + H+ + (2E)-Octenoyl-[acp] -> NAD + Octanoyl-ACP  (cytosol)

14. Octanoyl-[acyl-carrier protein]:malonyl-[acyl-carrier-protein], EC 2.3.1.41, 2.3.1.85, 2.3.1.86, 2.3.1.179, 2.3.1.180
   H+ + Octanoyl-ACP + Malonyl-acyl-carrierprotein- -> CO2 + 3-oxodecanoyl-acp + ACP  (cytosol)

15. (3R)-3-Hydroxydecanoyl-[acyl-carrier-protein]:NADP+ oxidoreductase, EC 1.1.1.100, 2.3.1.85, 2.3.1.86
   NADPH + H+ + 3-oxodecanoyl-acp -> NADP + (R)-3-Hydroxydecanoyl-[acyl-carrier protein]  (cytosol)

16. fatty-acyl-ACP hydrolase, EC 3.1.2.14, 3.1.2.-
   H2O + Octanoyl-ACP -> H+ + octanoate + ACP  (cytosol)

17. Hexanoyl-[acyl-carrier protein]:malonyl-CoA, EC 1.3.1.9, 2.3.1.86
   NADH + H+ + (2E)-Hexenoyl-[acp] -> NAD + Hexanoyl-ACP  (cytosol)

18. hexanoyl-[acyl-carrier protein]:malonyl-[acyl-carrier-protein], EC 2.3.1.41, 2.3.1.85, 2.3.1.86, 2.3.1.179, 2.3.1.180
   H+ + Hexanoyl-ACP + Malonyl-acyl-carrierprotein- -> CO2 + 3-oxooctanoyl-acp + ACP  (cytosol)

19. (3R)-3-Hydroxyoctanoyl-[acyl-carrier-protein]:NADP+ oxidoreductase, EC 1.1.1.100, 2.3.1.85, 2.3.1.86
   NADPH + H+ + 3-oxooctanoyl-acp -> NADP + (R)-3-Hydroxyoctanoyl-[acyl-carrier protein]  (cytosol)

20. Decanoyl-[acyl-carrier protein]:malonyl-CoA, EC 1.3.1.9, 2.3.1.86
   NADH + H+ + (2E)-Decenoyl-[acp] -> NAD + Decanoyl-ACP  (cytosol)

21. Decanoyl-[acyl-carrier protein]:malonyl-[acyl-carrier-protein], EC 2.3.1.41, 2.3.1.85, 2.3.1.86, 2.3.1.179, 2.3.1.180
   H+ + Decanoyl-ACP + Malonyl-acyl-carrierprotein- -> CO2 + 3-oxododecanoyl-acp + ACP  (cytosol)

22. (3R)-3-Hydroxydodecanoyl-[acyl-carrier-protein]:NADP+ oxidoreductase, EC 1.1.1.100, 2.3.1.85, 2.3.1.86
   NADPH + H+ + 3-oxododecanoyl-acp -> NADP + D-3-Hydroxydodecanoyl-[acp]  (cytosol)

23. fatty-acyl-ACP hydrolase, EC 3.1.2.14, 3.1.2.-
   H2O + Decanoyl-ACP -> H+ + Decanoate + ACP  (cytosol)

24. Hexadecanoyl-[acyl-carrier protein]:malonyl-CoA, EC 1.3.1.9, 2.3.1.86
   NADH + H+ + (2E)-Hexadecenoyl-[acp] -> NAD + hexadecanoyl-acp  (cytosol)

25. Oleoyl-[acyl-carrier-protein] hydrolase, EC 2.3.1.85, 3.1.2.14
   H2O + hexadecanoyl-acp -> H+ + Palmitate + ACP  (cytosol)

26. Palmitate:CoA ligase (AMP-forming), EC 6.2.1.3
   ATP + CoA + H+ + Palmitate -> PPi + AMP + Palmitoyl-CoA  (cytosol)

27. (3R)-3-Hydroxybutanoyl-[acyl-carrier protein]:NADP+ oxidoreductase, EC 1.1.1.100, 2.3.1.85, 2.3.1.86
   NADP + (R)-3-Hydroxybutanoyl-[acyl-carrier protein] <-> NADPH + H+ + Acetoacetyl-ACP  (cytosol)

28. Acyl-[acyl-carrier-protein]:malonyl-[acyl-carrier-protein], EC 2.3.1.41, 2.3.1.85, 2.3.1.86, 2.3.1.179, 2.3.1.180
   H+ + Malonyl-acyl-carrierprotein- + Acetyl-ACP -> CO2 + Acetoacetyl-ACP + ACP  (cytosol)

29. Tetradecanoyl-[acyl-carrier protein]:malonyl-CoA, EC 1.3.1.10, 2.3.1.85
   NADPH + H+ + (2E)-Tetradecenoyl-[acp] -> NADP + Myristoyl-ACP  (cytosol)

30. Octanoyl-[acyl-carrier protein]:malonyl-CoA, EC 1.3.1.10, 2.3.1.85
   NADPH + H+ + (2E)-Octenoyl-[acp] -> NADP + Octanoyl-ACP  (cytosol)

31. Butyryl-[acyl-carrier protein]:malonyl-CoA, EC 1.3.1.10
   NADPH + H+ + But-2-enoyl-[acyl-carrier protein] -> NADP + Butyryl-ACP  (cytosol)

32. Hexadecanoyl-[acyl-carrier protein:malonyl-CoA, EC 1.3.1.10, 2.3.1.85
   NADPH + H+ + (2E)-Hexadecenoyl-[acp] -> NADP + hexadecanoyl-acp  (cytosol)

33. Dodecanoyl-[acyl-carrier protein]: malonyl-CoA, EC 1.3.1.10, 2.3.1.85
   NADPH + H+ + (2E)-Dodecenoyl-[acp] -> NADP + Dodecanoyl-ACP  (cytosol)

34. Decanoyl-[acyl-carrier protein]:malonyl-CoA, EC 1.3.1.10, 2.3.1.85
   NADPH + H+ + (2E)-Decenoyl-[acp] -> NADP + Decanoyl-ACP  (cytosol)

35. Hexanoyl-[acyl-carrier protein]:oxoacyl- and enoyl-reducing and, EC 1.3.1.10, 2.3.1.85
   NADPH + H+ + (2E)-Hexenoyl-[acp] -> NADP + Hexanoyl-ACP  (cytosol)

36. 3oxoacyl-acp reductase (c18:0), EC 1.1.1.100
   NADPH + H+ + 3-Oxostearoyl-[acp] -> NADP + 3-Hydroxystearoyl-[acp]  (cytosol)

37. rxn07579, EC 1.3.1.-
   NADH + H+ + (2E)-Octadecenoyl-[acp] -> NAD + Stearoyl-[acyl-carrier protein]  (cytosol)

38. fatty-acyl-ACP hydrolase, EC 3.1.2.14
   H2O + Octadecanoyl-ACP -> H+ + ocdca + ACP  (cytosol)

Subsystem: Fatty acid biosynthesis